Organism: Pseudomonas aeruginosa
Category: Metabolite Pathway / Metabolic
Propagated by homology from SMP0011994

## Description
The citric acid cycle, which is also known as the tricarboxylic acid (TCA) cycle or the Krebs cycle, is a collection of 9 enzyme-catalyzed chemical reactions that occurs in all living cells undergoing aerobic respiration. The citric acid cycle itself was officially identified in 1937 by Hans Adolf Krebs, who received the Nobel Prize for this discovery in 1953. In eukaryotes, the citric acid cycle occurs in the mitochondria. In prokaryotes, the TCA cycle occurs in the cytoplasm. The TCA cycle starts with acetyl-CoA, which is the “fuel” for the entire cycle. This important molecule is formed from the breakdown of glycogen (a stored form of glucose), fats, and many amino acids. At the start of the cycle, acetyl-CoA first transfers its 2-carbon acetyl group to the 4-carbon acceptor compound called oxaloacetate to form the 6-carbon compound (citrate) for which the cycle is named. The resulting citrate molecule then goes through a series of chemical transformations, whereby it loses one carboxyl group (leading to the 5-carbon compound called alpha-ketoglutarate) and then a second carboxyl group (leading to the 4-carbon compound called succinate). Succinate molecule is further oxidized to fumarate, then malate and finally oxaloacetate. The regeneration of the 4-carbon oxaloacetate, allows the TCA cycle to continue. Most of the energy generated by the oxidation steps in the TCA cycle is transferred as energy-rich electrons to NAD+, forming NADH. For each acetyl group that enters the citric acid cycle, three molecules of NADH are produced.

Pathway: TCA cycle - E coli (SMP0658834)